Exchange and demand reactions in Gardnerella vaginalis
Subsystem of 2702.491 (emmamglass/bacterialvaginosis_interactions), a genome-scale metabolic model of Gardnerella vaginalis. It holds 102 reactions.

Boundary reactions, extracellular, both ways: Co3+; fructoselysine; Citrate; Selenocysteine; FADH2; Farnesyldiphosphate; Ca2+; fe3; Catechol; dAMP; Na+; L-Prolinylglycine; Cl-; Supraene; Sulfate; Trithionate; Dethiobiotin; Sphinganine 1-phosphate; hexadecanoyl-acp; UDP-N-acetylglucosamine; Quinolinate; Tetradecenoyl-CoA; L-ala-L-leu; Mn2+; L-alanine-D-glutamate-meso-2,6-diaminoheptanedioate-D-alanine; 3MOP; Malonyl-CoA; L-ala-L-gln; Oxaloacetate; Ala-Ala; Cellotetraose; L-met-L-ala; TPP; tetracosanoate; Acetyl-ACP; Mg; Celloheptaose; Tetrathionate; L-ala-L-his; 3-Methyl-2-oxobutanoate; Selenite; Farnesylfarnesylgeraniol; 5-Methyltetrahydrofolate; K+; Sulfite; methymenaquinol 7; H+; H2O; O2; Ubiquinol-8; L-Alanine; L-Arginine; L-Asparagine; L-Aspartate; L-Cysteine; L-Glutamine; L-Glutamate; Glycine; L-Histidine; L-Isoleucine; L-Leucine; L-Lysine; L-Methionine; L-Phenylalanine; L-Proline; L-Serine; L-Threonine; L-Tryptophan; L-Tyrosine; L-Valine; D-Glucose; Co2+; Fe2+; Dihydropteroate; Galactose; Phosphopantetheine; 4MOP; Dephospho-CoA; Putrescine; N-Acetylputrescine; Succinate; Niacin; 4-Hydroxybutanoate; Pantoate; Prephenate; 2-Hydroxybutyrate; Phenylpropanoate; PACT; LL-2,6-Diaminopimelate; Citrulline; 5-10-Methylenetetrahydrofolate; 2-Dehydropantoate; N-Acetyl-D-glucosamine1-phosphate; FAD; NH3; Sarcosine; L-Malate; Selenate; 6-hydroxymethyl dihydropterin; N2; Ubiquinone-8.

Boundary reactions, cytosol, leaves the system: Biomass.